One subsystem of GCA_002925905.1 (dienerlab/2026_strain_course), a genome-scale metabolic model of an organism or community that the file does not name: 10 reactions and 8 genes.

- ATP + CoA + Acetate => PPi + H+ + AMP + Acetyl-CoA in the cytosol. Acetate:CoA ligase (AMP-forming) (EC 6.2.1.1), encoded by PRDB01000001_1_579.
- H+ + CO2 + Acetyl-CoA + 2 Reducedferredoxin <=> Pyruvate + CoA + 2 Oxidizedferredoxin in the cytosol. pyruvate ferredoxin oxidoreductase (EC 1.2.7.1), no gene assigned.
- ATP + Acetate <=> ADP + Acetylphosphate in the cytosol. ATP:acetate phosphotransferase (EC 2.7.2.1), encoded by PRDB01000002_1_392 or PRDB01000009_1_80 or PRDB01000014_1_147 or PRDB01000014_1_148 or PRDB01000015_1_143.
- ATP + Acetate => PPi + Acetyl adenylate in the cytosol. ATP:acetate adenylyltransferase (EC 6.2.1.1), encoded by PRDB01000001_1_579.
- CoA + Acetyl adenylate => H+ + AMP + Acetyl-CoA in the cytosol. acetyl adenylate:CoA acetyltransferase (EC 6.2.1.1), encoded by PRDB01000001_1_579.
- ATP + Formate + Tetrahydrofolate => Phosphate + ADP + 10-Formyltetrahydrofolate in the cytosol. Formate:tetrahydrofolate ligase (ADP-forming) (EC 6.3.4.3), no gene assigned.
- H2O + 5-10-Methenyltetrahydrofolate <=> H+ + 10-Formyltetrahydrofolate in the cytosol. 5,10-Methenyltetrahydrofolate 5-hydrolase(decyclizing) (EC 3.5.4.9), encoded by PRDB01000010_1_186.
- NAD + Glycine + Tetrahydrofolate => CO2 + NH3 + NADH + 5-10-Methylenetetrahydrofolate in the cytosol. glycine synthase (EC 1.4.4.2), encoded by PRDB01000015_1_11.
- NADP + 5-10-Methylenetetrahydrofolate <=> NADPH + 5-10-Methenyltetrahydrofolate in the cytosol. 5,10-methylenetetrahydrofolate:NADP+ oxidoreductase (EC 1.5.1.5), encoded by PRDB01000010_1_186.
- ATP + Propionate <=> ADP + Propionyl phosphate in the cytosol. ATP:propanoate phosphotransferase (EC 2.7.2.15, 2.7.2.1), encoded by PRDB01000002_1_392 or PRDB01000009_1_80 or PRDB01000014_1_147 or PRDB01000014_1_148 or PRDB01000015_1_143.

Genes: PRDB01000001_1_579, PRDB01000002_1_392, PRDB01000009_1_80, PRDB01000014_1_147, PRDB01000014_1_148, PRDB01000015_1_143, PRDB01000010_1_186, PRDB01000015_1_11

Subsystem: reductive glycine pathway of autotrophic CO2 fixation